One subsystem of 180_genome (pavan-kumar-s/community_modelling), a genome-scale metabolic model of an organism or community that the file does not name: 35 reactions and 8 genes.

1. 3-Hydroxypropionyl-CoA hydro-lyase, EC 4.2.1.116
   3-Hydroxypropanoyl-CoA <=> H2O + Acrylyl-CoA  (cytosol)
   Genes: NODE_1_1844415_1843636 or NODE_1_1845251_1844496 or NODE_1_476354_477106
   KEGG R03045; MetaNetX MNXR100691

2. myristoyl-CoA:acetylCoA C-myristoyltransferase, EC 2.3.1.9, 2.3.1.16
   Acetyl-CoA + Myristoyl-CoA <=> CoA + 3-Oxopalmitoyl-CoA  (cytosol)
   Genes: NODE_1_1664645_1663482 or NODE_1_477156_478352
   KEGG R03991; MetaNetX MNXR95203

3. (S)-3-Hydroxyhexadecanoyl-CoA:NAD+ oxidoreductase, EC 1.1.1.35
   NAD + (S)-3-Hydroxyhexadecanoyl-CoA <=> H+ + NADH + 3-Oxopalmitoyl-CoA  (cytosol)
   Genes: NODE_1_1842320_1841475 or NODE_1_2177099_2175297 or NODE_1_478629_479453
   KEGG R04737; MetaNetX MNXR100548

4. 3-Hydroxyisopentyl-CoA hydro-lyase, EC 4.2.1.17
   3-Hydroxyisovaleryl-CoA <=> H2O + H+ + Dimethylacryloyl-CoA  (cytosol)
   Genes: NODE_1_1844415_1843636
   KEGG R04137; MetaNetX MNXR97882

5. (S)-3-Hydroxydodecanoyl-CoA hydro-lyase, EC 4.2.1.17
   (S)-3-Hydroxydodecanoyl-CoA <=> H2O + (2E)-Dodecenoyl-CoA  (cytosol)
   Genes: NODE_1_1844415_1843636
   KEGG R04170; MetaNetX MNXR97890

6. (2S,3S)-3-Hydroxy-2-methylbutanoyl-CoA hydro-liase, EC 4.2.1.17
   2-methyl-3-hydroxy-butyryl-CoA <=> H2O + Tiglyl-CoA  (cytosol)
   Genes: NODE_1_1844415_1843636
   KEGG R04204; MetaNetX MNXR97894

7. Enoyl-CoA-hydratase-1, EC 4.2.1.17
   H2O + H+ + Tiglyl-CoA <=> 3-Hydroxy-2-methyl-butyryl-CoA  (cytosol)
   Genes: NODE_1_1844415_1843636

8. (S)-3-Hydroxyisobutyryl-CoA hydro-lyase, EC 4.2.1.17
   H2O + Methacrylyl-CoA <=> (S)-3-Hydroxyisobutyryl-CoA  (cytosol)
   Genes: NODE_1_1844415_1843636
   MetaNetX MNXR97885

9. (S)-3-Hydroxyhexadecanoyl-CoA hydro-lyase, EC 4.2.1.17
   (S)-3-Hydroxyhexadecanoyl-CoA <=> H2O + (2E)-Hexadecenoyl-CoA  (cytosol)
   Genes: NODE_1_1844415_1843636
   KEGG R04738; MetaNetX MNXR97892

10. (S)-3-Hydroxydodecanoyl-CoA:NAD+ oxidoreductase, EC 1.1.1.35
   NAD + (S)-3-Hydroxydodecanoyl-CoA <=> H+ + NADH + 3-Oxododecanoyl-CoA  (cytosol)
   Genes: NODE_1_1842320_1841475 or NODE_1_2177099_2175297 or NODE_1_478629_479453
   KEGG R04741; MetaNetX MNXR100546

11. (S)-Hydroxydecanoyl-CoA:NAD+ oxidoreductase, EC 1.1.1.35
   NAD + (S)-Hydroxydecanoyl-CoA <=> H+ + NADH + 3-Oxodecanoyl-CoA  (cytosol)
   Genes: NODE_1_1842320_1841475 or NODE_1_2177099_2175297 or NODE_1_478629_479453
   KEGG R04743; MetaNetX MNXR100545

12. (S)-Hydroxydecanoyl-CoA hydro-lyase, EC 4.2.1.17
   (S)-Hydroxydecanoyl-CoA <=> H2O + (2E)-Decenoyl-CoA  (cytosol)
   Genes: NODE_1_1844415_1843636
   KEGG R04744; MetaNetX MNXR97889

13. (S)-Hydroxyoctanoyl-CoA:NAD+ oxidoreductase, EC 1.1.1.35
   NAD + (S)-Hydroxyoctanoyl-CoA <=> H+ + NADH + 3-Oxooctanoyl-CoA  (cytosol)
   Genes: NODE_1_1842320_1841475 or NODE_1_2177099_2175297 or NODE_1_478629_479453
   KEGG R04745; MetaNetX MNXR100544

14. (S)-Hydroxyoctanoyl-CoA hydro-lyase, EC 4.2.1.17
   (S)-Hydroxyoctanoyl-CoA <=> H2O + (2E)-Octenoyl-CoA  (cytosol)
   Genes: NODE_1_1844415_1843636
   KEGG R04746; MetaNetX MNXR97888

15. (S)-Hydroxyhexanoyl-CoA:NAD+ oxidoreductase, EC 1.1.1.35
   NAD + (S)-Hydroxyhexanoyl-CoA <=> H+ + NADH + 3-Oxohexanoyl-CoA  (cytosol)
   Genes: NODE_1_1842320_1841475 or NODE_1_2177099_2175297 or NODE_1_478629_479453
   KEGG R04748; MetaNetX MNXR100543

16. (S)-Hydroxyhexanoyl-CoA hydro-lyase, EC 4.2.1.17
   (S)-Hydroxyhexanoyl-CoA <=> H2O + (2E)-Hexenoyl-CoA  (cytosol)
   Genes: NODE_1_1844415_1843636
   KEGG R04749; MetaNetX MNXR97886

17. cis-2-Methyl-5-isopropylhexa-2,5-dienoyl-CoA hydro-lyase, EC 4.2.1.17
   H2O + cis-2-Methyl-5-isopropylhexa-2,5-dienoyl-CoA <=> 3-Hydroxy-2,6-dimethyl-5-methylene-heptanoyl-CoA  (cytosol)
   Genes: NODE_1_1844415_1843636
   KEGG R06411; MetaNetX MNXR110228

18. trans-2-Methyl-5-isopropylhexa-2,5-dienoyl-CoA hydro-lyase, EC 4.2.1.17
   H2O + trans-2-Methyl-5-isopropylhexa-2,5-dienoyl-CoA <=> 3-Hydroxy-2,6-dimethyl-5-methylene-heptanoyl-CoA  (cytosol)
   Genes: NODE_1_1844415_1843636
   KEGG R06412; MetaNetX MNXR110229

19. (3S)-3-hydroxyacyl-CoA hydro-lyase, EC 4.2.1.17
   H2O + 5-Carboxy-2-pentenoyl-CoA <=> H+ + (3S)-3-Hydroxyadipyl-CoA  (cytosol)
   Genes: NODE_1_1844415_1843636
   MetaNetX MNXR110666

20. (3S)-3-Hydroxyacyl-CoA:NAD+ oxidoreductase, EC 1.1.1.35
   NAD + (S)-3-Hydroxyacyl-CoA <=> H+ + NADH + 3-Oxoacyl-CoA  (cytosol)
   Genes: NODE_1_1842320_1841475 or NODE_1_2177099_2175297 or NODE_1_478629_479453
   KEGG R01778; MetaNetX MNXR100551

21. (3S)-3-Hydroxyacyl-CoA hydro-lyase, EC 4.2.1.17
   (S)-3-Hydroxyacyl-CoA <=> H2O + trans-2-Enoyl-CoA  (cytosol)
   Genes: NODE_1_1844415_1843636
   KEGG R02685; MetaNetX MNXR107667

22. (3R)-3-Hydroxyacyl-CoA hydro-lyase, EC 4.2.1.17
   (R)-3-Hydroxyacyl-CoA <=> H2O + cis-2,3-Dehydroacyl-CoA  (cytosol)
   Genes: NODE_1_1844415_1843636
   KEGG R03224; MetaNetX MNXR108030

23. (S)-3-Hydroxytetradecanoyl-CoA:NAD+ oxidoreductase, EC 1.1.1.35
   H+ + NADH + 3-Oxotetradecanoyl-CoA => NAD + (S)-3-Hydroxytetradecanoyl-CoA  (cytosol)
   Genes: NODE_1_1842320_1841475 or NODE_1_2177099_2175297 or NODE_1_478629_479453
   KEGG R04739; MetaNetX MNXR100547

24. (S)-3-Hydroxytetradecanoyl-CoA hydro-lyase, EC 4.2.1.17
   (S)-3-Hydroxytetradecanoyl-CoA <=> H2O + (2E)-Tetradecenoyl-CoA  (cytosol)
   Genes: NODE_1_1844415_1843636
   KEGG R04740; MetaNetX MNXR97891

25. rxn07679, EC 4.2.1.17
   3-Hydroxy-OPC8-CoA <=> H2O + trans-2-Enoyl-OPC8-CoA  (cytosol)
   Genes: NODE_1_1844415_1843636
   KEGG R07889; MetaNetX MNXR111472

26. rxn07680, EC 1.1.1.35
   NAD + 3-Hydroxy-OPC8-CoA <=> H+ + NADH + 3-Oxo-OPC8-CoA  (cytosol)
   Genes: NODE_1_1842320_1841475 or NODE_1_2177099_2175297 or NODE_1_478629_479453
   KEGG R07890; MetaNetX MNXR111473

27. rxn07683, EC 4.2.1.17
   3-Hydroxy-OPC6-CoA <=> H2O + trans-2-Enoyl-OPC6-CoA  (cytosol)
   Genes: NODE_1_1844415_1843636
   KEGG R07893; MetaNetX MNXR111476

28. rxn07684, EC 1.1.1.35
   NAD + 3-Hydroxy-OPC6-CoA <=> H+ + NADH + 3-Oxo-OPC6-CoA  (cytosol)
   Genes: NODE_1_1842320_1841475 or NODE_1_2177099_2175297 or NODE_1_478629_479453
   KEGG R07894; MetaNetX MNXR111477

29. rxn07687, EC 4.2.1.17
   3-Hydroxy-OPC4-CoA <=> H2O + trans-2-Enoyl-OPC4-CoA  (cytosol)
   Genes: NODE_1_1844415_1843636
   KEGG R07897; MetaNetX MNXR111480

30. rxn07688, EC 1.1.1.35
   NAD + 3-Hydroxy-OPC4-CoA <=> H+ + NADH + 3-Oxo-OPC4-CoA  (cytosol)
   Genes: NODE_1_1842320_1841475 or NODE_1_2177099_2175297 or NODE_1_478629_479453
   KEGG R07898; MetaNetX MNXR111481

31. rxn07726, EC 1.1.1.35, 1.1.1.211
   NAD + (6Z,9Z,12Z,15Z,18Z,21Z)-3-Hydroxytetracosahexa-6,9,12,15,18,21- enoyl-CoA <=> H+ + NADH + (6Z,9Z,12Z,15Z,18Z,21Z)-3-Oxotetracosahexa-6,9,12,15,18,21-enoyl-CoA  (cytosol)
   Genes: NODE_1_2177099_2175297
   KEGG R07936; MetaNetX MNXR111519

32. rxn07742, EC 1.1.1.35, 1.1.1.211
   NAD + (6Z,9Z,12Z,15Z,18Z)-3-Hydroxytetracosapenta-6,9,12,15,18-enoyl-CoA <=> H+ + NADH + (6Z,9Z,12Z,15Z,18Z)-3-Oxotetracosapenta-6,9,12,15,18-enoyl-CoA  (cytosol)
   Genes: NODE_1_2177099_2175297
   KEGG R07952; MetaNetX MNXR111535

33. 3-hydroxy-5-methylhex-4-enoyl-CoA hydro-lyase, EC 4.2.1.17
   H2O + (2E)-5-Methylhexa-2,4-dienoyl-CoA <=> 3-Hydroxy-5-methylhex-4-enoyl-CoA  (cytosol)
   Genes: NODE_1_1844415_1843636
   KEGG R08093; MetaNetX MNXR111672

34. 3-hydroxyacyl-CoA dehydratase (3-hydroxyoctadecanoyl-CoA), EC 4.2.1.17
   (S)-3-Hydroxyoctadecanoyl-CoA <=> H2O + (2E)-Octadecenoyl-CoA  (cytosol)
   Genes: NODE_1_1844415_1843636

35. Enoyl-CoA hydratase, EC 4.2.1.17
   H2O + H+ + Methacrylyl-CoA <=> 3-Hydroxyisobutyryl-CoA  (cytosol)
   Genes: NODE_1_1844415_1843636

Subsystem: Spodoptera littoralis pheromone biosynthesis